Phosphatidylcholine Biosynthesis PC(20:4(8Z,11Z,14Z,17Z)/22:5(4Z,7Z,10Z,13Z,16Z)) (SMP0070357, PW071373)

Organism: Mus musculus
Category: Metabolic
Propagated by homology from PW015632

Summary:
Phosphatidylcholines (PC) are a class of phospholipids that incorporate a phosphocholine headgroup into a diacylglycerol backbone. They are the most abundant phospholipid in eukaryotic cell membranes and has both structural and signalling roles. In eukaryotes, there exist two phosphatidylcholine biosynthesis pathways: the Kennedy pathway and the methylation pathway. The Kennedy pathway begins with the direct phosphorylation of free choline into phosphocholine followed by conversion into CDP-choline and subsequently phosphatidylcholine. It is the major synthesis route in animals. The methylation pathway involves the 3 successive methylations of phosphatidylethanolamine to form phosphatidylcholine. The first reaction of the Kennedy pathway involves the cytosol-localized enzyme choline/ethanolamine kinase catalyzing the conversion of choline into phosphocholine. Second, choline-phosphate cytidylyltransferase, localized to the endoplasmic reticulum membrane, catalyzes the conversion of phosphocholine to CDP-choline. Last, choline/ethanolaminephosphotransferase catalyzes phosphatidylcholine biosynthesis from CDP-choline. It requires either magnesium or manganese ions as cofactors. A parallel Kennedy pathway forms phosphatidylethanolamine from ethanolamine - the only difference being a different enzyme, ethanolamine-phosphate cytidylyltransferase, catalyzing the second step. Phosphatidylethanolamine is also synthesized from phosphatidylserine in the mitochondrial membrane by phosphatidylserine decarboxylase. Phosphatidylethanolamine funnels into the methylation pathway in which phosphatidylethanolamine N-methyltransferase (PEMT) then catalyzes three sequential N-methylation steps to convert phosphatidylethanolamine to phosphatidylcholine. PEMT uses S-adenosyl-L-methionine as a methyl donor.

Reactions:
1. PS(20:4(8Z,11Z,14Z,17Z)/22:5(4Z,7Z,10Z,13Z,16Z)) => PE(20:4(8Z,11Z,14Z,17Z)/22:5(4Z,7Z,10Z,13Z,16Z)) + Carbon dioxide; catalyst: Phosphatidylserine decarboxylase proenzyme, mitochondrial (Pisd)
2. Transport: PE(20:4(8Z,11Z,14Z,17Z)/22:5(4Z,7Z,10Z,13Z,16Z)) [Endoplasmic Reticulum Membrane] => PE(20:4(8Z,11Z,14Z,17Z)/22:5(4Z,7Z,10Z,13Z,16Z)) [Mitochondrial membrane]
3. Transport: PE(20:4(8Z,11Z,14Z,17Z)/22:5(4Z,7Z,10Z,13Z,16Z)) [Mitochondrial Inner Membrane] => PE(20:4(8Z,11Z,14Z,17Z)/22:5(4Z,7Z,10Z,13Z,16Z)) [Mitochondrial membrane]
4. PE(20:4(8Z,11Z,14Z,17Z)/22:5(4Z,7Z,10Z,13Z,16Z)) + S-Adenosylmethionine => S-Adenosylhomocysteine + PE-NMe(20:4(8Z,11Z,14Z,17Z)/22:5(4Z,7Z,10Z,13Z,16Z)); catalyst: Phosphatidylethanolamine N-methyltransferase (Pemt)
5. PE-NMe(20:4(8Z,11Z,14Z,17Z)/22:5(4Z,7Z,10Z,13Z,16Z)) + S-Adenosylmethionine => PE-NMe2(20:4(8Z,11Z,14Z,17Z)/22:5(4Z,7Z,10Z,13Z,16Z)) + S-Adenosylhomocysteine; catalyst: Phosphatidylethanolamine N-methyltransferase (Pemt); EC 2.1.1.71
6. PE-NMe2(20:4(8Z,11Z,14Z,17Z)/22:5(4Z,7Z,10Z,13Z,16Z)) + S-Adenosylmethionine => PC(20:4(8Z,11Z,14Z,17Z)/22:5(4Z,7Z,10Z,13Z,16Z)) + S-Adenosylhomocysteine; catalyst: Phosphatidylethanolamine N-methyltransferase (Pemt); EC 2.1.1.71
7. Transport: PC(20:4(8Z,11Z,14Z,17Z)/22:5(4Z,7Z,10Z,13Z,16Z)) [Endoplasmic Reticulum Membrane] => PC(20:4(8Z,11Z,14Z,17Z)/22:5(4Z,7Z,10Z,13Z,16Z)) [Mitochondrial membrane]
8. Ethanolamine + Adenosine triphosphate => Adenosine diphosphate + Hydrogen Ion + O-Phosphoethanolamine; catalyst: Choline kinase alpha (Chka); EC 2.7.1.82
9. Cytidine triphosphate + O-Phosphoethanolamine => CDP-Ethanolamine + Pyrophosphate; catalyst: Ethanolamine-phosphate cytidylyltransferase (Pcyt2); EC 2.7.7.14
10. CDP-Ethanolamine + DG(20:4(8Z,11Z,14Z,17Z)/22:5(4Z,7Z,10Z,13Z,16Z)/0:0) => Cytidine monophosphate + PE(20:4(8Z,11Z,14Z,17Z)/22:5(4Z,7Z,10Z,13Z,16Z)); catalyst: Choline/ethanolaminephosphotransferase 1 (Cept1)
11. Choline + Adenosine triphosphate => Adenosine diphosphate + Phosphorylcholine; catalyst: Choline kinase alpha (Chka)
12. Cytidine triphosphate + Phosphorylcholine => CDP-Choline + Pyrophosphate; catalyst: Choline-phosphate cytidylyltransferase A (Pcyt1a); EC 2.7.7.15
13. DG(20:4(8Z,11Z,14Z,17Z)/22:5(4Z,7Z,10Z,13Z,16Z)/0:0) + CDP-Choline => Cytidine monophosphate + PC(20:4(8Z,11Z,14Z,17Z)/22:5(4Z,7Z,10Z,13Z,16Z)) + Hydrogen Ion; catalyst: Choline/ethanolaminephosphotransferase 1 (Cept1)

Proteins:
Choline-phosphate cytidylyltransferase A (Pcyt1a, P49586); Ethanolamine-phosphate cytidylyltransferase (Pcyt2, Q922E4); Choline kinase alpha (Chka, O54804); Choline/ethanolaminephosphotransferase 1 (Cept1, Q8BGS7); Phosphatidylethanolamine N-methyltransferase (Pemt, Q61907); Phosphatidylserine decarboxylase proenzyme, mitochondrial (Pisd, Q8BSF4)

Metabolites:
Adenosine diphosphate; Adenosine triphosphate; CDP-Choline; CDP-Ethanolamine; Carbon dioxide; Choline; Cytidine monophosphate; Cytidine triphosphate; DG(20:4(8Z,11Z,14Z,17Z)/22:5(4Z,7Z,10Z,13Z,16Z)/0:0); Ethanolamine; Hydrogen Ion; O-Phosphoethanolamine; PC(20:4(8Z,11Z,14Z,17Z)/22:5(4Z,7Z,10Z,13Z,16Z)); PE(20:4(8Z,11Z,14Z,17Z)/22:5(4Z,7Z,10Z,13Z,16Z)); PE-NMe(20:4(8Z,11Z,14Z,17Z)/22:5(4Z,7Z,10Z,13Z,16Z)); PE-NMe2(20:4(8Z,11Z,14Z,17Z)/22:5(4Z,7Z,10Z,13Z,16Z)); PS(20:4(8Z,11Z,14Z,17Z)/22:5(4Z,7Z,10Z,13Z,16Z)); Phosphorylcholine; Pyrophosphate; S-Adenosylhomocysteine; S-Adenosylmethionine